A KEGG organism pathway
Organism: Sphingobium sp. YBL2 (Prokaryotes > Bacteria > Alphaproteobacteria > Sphingobium)
Projected from a reference pathway through KEGG orthologs, so not all of it need apply to this organism.
Only part of this genome's gene assignments is listed here. (part 5 of 9)

[Reaction sequence 70 (genes listed for only part of it)]
3. 2-C-Methyl-D-erythritol 4-phosphate <=> 4-(Cytidine 5'-diphospho)-2-C-methyl-D-erythritol. 2-C-Methyl-D-erythritol 4-phosphate + CTP <=> 4-(Cytidine 5'-diphospho)-2-C-methyl-D-erythritol + Diphosphate (R05633, EC 2.7.7.60). Catalysed by 2-C-methyl-D-erythritol 4-phosphate cytidylyltransferase / 2-C-methyl-D-erythritol 2,4-cyclodiphosphate synthase: ispDF (TZ53_18865).
4. 4-(Cytidine 5'-diphospho)-2-C-methyl-D-erythritol <=> 2-Phospho-4-(cytidine 5'-diphospho)-2-C-methyl-D-erythritol. 4-(Cytidine 5'-diphospho)-2-C-methyl-D-erythritol + ATP <=> 2-Phospho-4-(cytidine 5'-diphospho)-2-C-methyl-D-erythritol + ADP (R05634, EC 2.7.1.148). Catalysed by 4-diphosphocytidyl-2-C-methyl-D-erythritol kinase: TZ53_19170.
5. 2-Phospho-4-(cytidine 5'-diphospho)-2-C-methyl-D-erythritol <=> 2-C-Methyl-D-erythritol 2,4-cyclodiphosphate. 2-Phospho-4-(cytidine 5'-diphospho)-2-C-methyl-D-erythritol <=> 2-C-Methyl-D-erythritol 2,4-cyclodiphosphate + CMP (R05637, EC 4.6.1.12). Catalysed by 2-C-methyl-D-erythritol 4-phosphate cytidylyltransferase / 2-C-methyl-D-erythritol 2,4-cyclodiphosphate synthase: ispDF.
6. 2-C-Methyl-D-erythritol 2,4-cyclodiphosphate <=> 1-Hydroxy-2-methyl-2-butenyl 4-diphosphate. 2-C-Methyl-D-erythritol 2,4-cyclodiphosphate + 2 Reduced ferredoxin <=> 1-Hydroxy-2-methyl-2-butenyl 4-diphosphate + H2O + 2 Oxidized ferredoxin (R08689, EC 1.17.7.1). Catalysed by (E)-4-hydroxy-3-methylbut-2-enyl-diphosphate synthase: TZ53_04475. Alternatively: 1-Hydroxy-2-methyl-2-butenyl 4-diphosphate + H2O + Oxidized flavodoxin <=> 2-C-Methyl-D-erythritol 2,4-cyclodiphosphate + Reduced flavodoxin (R10859, EC 1.17.7.3). Catalysed by (E)-4-hydroxy-3-methylbut-2-enyl-diphosphate synthase: TZ53_04475.
7. 1-Hydroxy-2-methyl-2-butenyl 4-diphosphate <=> Isopentenyl diphosphate. 1-Hydroxy-2-methyl-2-butenyl 4-diphosphate + 2 Reduced ferredoxin + 2 H+ <=> Isopentenyl diphosphate + 2 Oxidized ferredoxin + H2O (R05884, EC 1.17.7.4). Catalysed by 4-hydroxy-3-methylbut-2-en-1-yl diphosphate reductase: ispH (TZ53_01045).
8. Isopentenyl diphosphate <=> Dimethylallyl diphosphate. Reaction R01123.

[Reaction sequence 71 (genes listed for only part of it)]
1. L-Leucine <=> 4-Methyl-2-oxopentanoate. L-Leucine + 2-Oxoglutarate <=> 4-Methyl-2-oxopentanoate + L-Glutamate (R01090, EC 2.6.1.42). Catalysed by branched-chain amino acid aminotransferase: TZ53_03305.
2. 4-Methyl-2-oxopentanoate + Enzyme N6-(lipoyl)lysine => [Dihydrolipoyllysine-residue (2-methylpropanoyl)transferase] S-(3-methylbutanoyl)dihydrolipoyllysine. 4-Methyl-2-oxopentanoate + Thiamin diphosphate <=> 3-Methyl-1-hydroxybutyl-ThPP + CO2 (R07601, EC 1.2.4.4). Catalysed by 2-oxoisovalerate dehydrogenase E1 component subunit alpha: TZ53_20730; 2-oxoisovalerate dehydrogenase E1 component subunit beta: TZ53_20725. Then: 3-Methyl-1-hydroxybutyl-ThPP + Enzyme N6-(lipoyl)lysine <=> [Dihydrolipoyllysine-residue (2-methylpropanoyl)transferase] S-(3-methylbutanoyl)dihydrolipoyllysine + Thiamin diphosphate (R07602, EC 1.2.4.4). Catalysed by 2-oxoisovalerate dehydrogenase E1 component subunit alpha: TZ53_20730; 2-oxoisovalerate dehydrogenase E1 component subunit beta: TZ53_20725.
3. [Dihydrolipoyllysine-residue (2-methylpropanoyl)transferase] S-(3-methylbutanoyl)dihydrolipoyllysine <=> 3-Methylbutanoyl-CoA + Enzyme N6-(dihydrolipoyl)lysine. 3-Methylbutanoyl-CoA + Enzyme N6-(dihydrolipoyl)lysine <=> CoA + [Dihydrolipoyllysine-residue (2-methylpropanoyl)transferase] S-(3-methylbutanoyl)dihydrolipoyllysine (R04097, EC 2.3.1.168). Catalysed by 2-oxoisovalerate dehydrogenase E2 component (dihydrolipoyl transacylase): TZ53_20720.
4. Enzyme N6-(dihydrolipoyl)lysine <=> Enzyme N6-(lipoyl)lysine. Reaction R07618 (TZ53_14875, TZ53_19885), as in step 6 of reaction sequence 4.
5. From the product of step 3: 3-Methylbutanoyl-CoA <=> 3-Methylcrotonyl-CoA. 3-Methylbutanoyl-CoA + FAD <=> 3-Methylcrotonyl-CoA + FADH2 (R04095, EC 1.3.8.4, 1.3.8.7). Catalysed by acyl-CoA dehydrogenase: TZ53_04095, TZ53_04140, TZ53_04175, TZ53_08520, TZ53_17105, TZ53_18230, TZ53_18355, TZ53_19630; isovaleryl-CoA dehydrogenase: TZ53_15085.
6. 3-Methylcrotonyl-CoA <=> 3-Methylglutaconyl-CoA. ATP + 3-Methylcrotonyl-CoA + HCO3- <=> ADP + Orthophosphate + 3-Methylglutaconyl-CoA (R04138, EC 6.4.1.4). Catalysed by 3-methylcrotonyl-CoA carboxylase alpha subunit: TZ53_15105; 3-methylcrotonyl-CoA carboxylase beta subunit: TZ53_15095.
7. 3-Methylglutaconyl-CoA <=> (S)-3-Hydroxy-3-methylglutaryl-CoA. Reaction R02085.
8. (S)-3-Hydroxy-3-methylglutaryl-CoA <=> Acetoacetate. Reaction R01360.

[Reaction sequence 72 (genes listed for only part of it)]
1. GTP <=> Formamidopyrimidine nucleoside triphosphate. Reaction R00428 (TZ53_19950), as in step 1 of reaction sequence 61.
2. Formamidopyrimidine nucleoside triphosphate <=> 2,5-Diaminopyrimidine nucleoside triphosphate. Reaction R05046 (TZ53_19950), as in step 2 of reaction sequence 61.
3. 2,5-Diaminopyrimidine nucleoside triphosphate <=> 2,5-Diamino-6-(5'-triphosphoryl-3',4'-trihydroxy-2'-oxopentyl)-amino-4-oxopyrimidine. Reaction R05048 (TZ53_19950), as in step 3 of reaction sequence 61.
4. 2,5-Diamino-6-(5'-triphosphoryl-3',4'-trihydroxy-2'-oxopentyl)-amino-4-oxopyrimidine <=> 7,8-Dihydroneopterin 3'-triphosphate. Reaction R04639 (TZ53_19950), as in step 4 of reaction sequence 61.
5. 7,8-Dihydroneopterin 3'-triphosphate <=> 6-Carboxy-5,6,7,8-tetrahydropterin. Reaction R09959.
6. 6-Carboxy-5,6,7,8-tetrahydropterin <=> 7-Carboxy-7-carbaguanine. 6-Carboxy-5,6,7,8-tetrahydropterin <=> 7-Carboxy-7-carbaguanine + Ammonia (R10002, EC 4.3.99.3). Catalysed by 7-carboxy-7-deazaguanine synthase: TZ53_02395.
7. 7-Carboxy-7-carbaguanine <=> 7-Cyano-7-carbaguanine. 2 ATP + Ammonia + 7-Carboxy-7-carbaguanine <=> 2 AMP + 2 Diphosphate + 7-Cyano-7-carbaguanine (R09978, EC 6.3.4.20). Catalysed by 7-cyano-7-deazaguanine synthase: TZ53_02400.
8. 7-Cyano-7-carbaguanine <=> 7-Aminomethyl-7-carbaguanine. 7-Aminomethyl-7-carbaguanine + 2 NADP+ <=> 7-Cyano-7-carbaguanine + 2 NADPH + 2 H+ (R07605, EC 1.7.1.13). Catalysed by 7-cyano-7-deazaguanine reductase: TZ53_12090.

[Reaction sequence 73]
1. L-Glutamine <=> Carbamoyl phosphate. 2 ATP + L-Glutamine + HCO3- + H2O <=> 2 ADP + Orthophosphate + L-Glutamate + Carbamoyl phosphate (R00575, EC 6.3.5.5). Catalysed by carbamoyl-phosphate synthase large subunit: TZ53_03790, TZ53_16750; carbamoyl-phosphate synthase small subunit: TZ53_16740.
2. Carbamoyl phosphate <=> N-Carbamoyl-L-aspartate. Carbamoyl phosphate + L-Aspartate <=> Orthophosphate + N-Carbamoyl-L-aspartate (R01397, EC 2.1.3.2). Catalysed by aspartate carbamoyltransferase catalytic subunit: pyrB (TZ53_14000).
3. N-Carbamoyl-L-aspartate <=> (S)-Dihydroorotate. (S)-Dihydroorotate + H2O <=> N-Carbamoyl-L-aspartate (R01993, EC 3.5.2.3). Catalysed by dihydroorotase: TZ53_13995, TZ53_20700.
4. (S)-Dihydroorotate <=> Orotate. (S)-Dihydroorotate + Quinone <=> Orotate + Hydroquinone (R01868, EC 1.3.5.2). Catalysed by dihydroorotate dehydrogenase: TZ53_03375.
5. Orotate + 5-Phospho-alpha-D-ribose 1-diphosphate <=> Orotidine 5'-phosphate. Orotidine 5'-phosphate + Diphosphate <=> Orotate + 5-Phospho-alpha-D-ribose 1-diphosphate (R01870, EC 2.4.2.10). Catalysed by orotate phosphoribosyltransferase: TZ53_11970.
6. Orotidine 5'-phosphate <=> UMP. Orotidine 5'-phosphate <=> UMP + CO2 (R00965, EC 4.1.1.23). Catalysed by orotidine-5'-phosphate decarboxylase: TZ53_20815.

[Reaction sequence 74]
1. 5-Amino-6-(1-D-ribitylamino)uracil <=> 5-Amino-5-(4-hydroxybenzyl)-6-(D-ribitylimino)-5,6-dihydrouracil. 5-Amino-6-(1-D-ribitylamino)uracil + L-Tyrosine + S-Adenosyl-L-methionine <=> 5-Amino-5-(4-hydroxybenzyl)-6-(D-ribitylimino)-5,6-dihydrouracil + Iminoglycine + L-Methionine + 5'-Deoxyadenosine (R12161, EC 2.5.1.147). Catalysed by FO synthase: fbiC (TZ53_17125), fbiC (TZ53_18465).
2. 5-Amino-5-(4-hydroxybenzyl)-6-(D-ribitylimino)-5,6-dihydrouracil <=> 7,8-Didemethyl-8-hydroxy-5-deazariboflavin. 5-Amino-5-(4-hydroxybenzyl)-6-(D-ribitylimino)-5,6-dihydrouracil + S-Adenosyl-L-methionine <=> 7,8-Didemethyl-8-hydroxy-5-deazariboflavin + Ammonia + L-Methionine + 5'-Deoxyadenosine (R12162, EC 4.3.1.32). Catalysed by FO synthase: fbiC.
3. New starting compound: (2S)-2-Phospholactate <=> (2S)-Lactyl-2-diphospho-5'-guanosine. (2S)-2-Phospholactate + GTP <=> (2S)-Lactyl-2-diphospho-5'-guanosine + Diphosphate (R09397, EC 2.7.7.68). Catalysed by 2-phospho-L-lactate/phosphoenolpyruvate guanylyltransferase: TZ53_04415.
4. (2S)-Lactyl-2-diphospho-5'-guanosine + 7,8-Didemethyl-8-hydroxy-5-deazariboflavin <=> Coenzyme F420-0. 7,8-Didemethyl-8-hydroxy-5-deazariboflavin + (2S)-Lactyl-2-diphospho-5'-guanosine <=> Coenzyme F420-0 + GMP (R09398, EC 2.7.8.28). Catalysed by LPPG:FO 2-phospho-L-lactate transferase: TZ53_04410.
5. Coenzyme F420-0 <=> Coenzyme F420-1. Coenzyme F420-0 + GTP + L-Glutamate <=> Coenzyme F420-1 + GDP + Orthophosphate (R09399, EC 6.3.2.31). Catalysed by coenzyme F420-0:L-glutamate ligase / coenzyme F420-1:gamma-L-glutamate ligase: TZ53_04405.
6. Coenzyme F420-1 <=> Coenzyme F420. Coenzyme F420-1 + GTP + L-Glutamate <=> Coenzyme F420 + GDP + Orthophosphate (R09400, EC 6.3.2.34). Catalysed by coenzyme F420-0:L-glutamate ligase / coenzyme F420-1:gamma-L-glutamate ligase: TZ53_04405.

[Reaction sequence 75 (genes listed for only part of it)]
1. Sulfur-carrier protein <=> Adenylyl-[sulfur-carrier protein]. Reaction R07459.
2. Adenylyl-[sulfur-carrier protein] <=> Thiocarboxy-[sulfur-carrier protein]. Reaction R07461.
3. New starting compound: L-Tyrosine <=> Iminoglycine. Reaction R10246.
4. 1-Deoxy-D-xylulose 5-phosphate + Iminoglycine + Thiocarboxy-[sulfur-carrier protein] <=> 2-[(2R,5Z)-2-Carboxy-4-methylthiazol-5(2H)-ylidene]ethyl phosphate. 1-Deoxy-D-xylulose 5-phosphate + Iminoglycine + Thiocarboxy-[sulfur-carrier protein] <=> 2-[(2R,5Z)-2-Carboxy-4-methylthiazol-5(2H)-ylidene]ethyl phosphate + Sulfur-carrier protein + 2 H2O (R10247, EC 2.8.1.10). Catalysed by thiazole synthase: TZ53_11800.
5. 2-[(2R,5Z)-2-Carboxy-4-methylthiazol-5(2H)-ylidene]ethyl phosphate <=> 2-(2-Carboxy-4-methylthiazol-5-yl)ethyl phosphate. Reaction R09977.
6. New starting compound: Aminoimidazole ribotide <=> 4-Amino-2-methyl-5-(phosphooxymethyl)pyrimidine. Aminoimidazole ribotide + S-Adenosyl-L-methionine <=> 4-Amino-2-methyl-5-(phosphooxymethyl)pyrimidine + 5'-Deoxyadenosine + L-Methionine + Formate + CO (R03472, EC 4.1.99.17). Catalysed by phosphomethylpyrimidine synthase: TZ53_03225.
7. 4-Amino-2-methyl-5-(phosphooxymethyl)pyrimidine <=> 4-Amino-5-hydroxymethyl-2-methylpyrimidine diphosphate. ATP + 4-Amino-2-methyl-5-(phosphooxymethyl)pyrimidine <=> ADP + 4-Amino-5-hydroxymethyl-2-methylpyrimidine diphosphate (R04509, EC 2.7.4.7). Catalysed by hydroxymethylpyrimidine/phosphomethylpyrimidine kinase: TZ53_13835.
8. 4-Amino-5-hydroxymethyl-2-methylpyrimidine diphosphate + 2-(2-Carboxy-4-methylthiazol-5-yl)ethyl phosphate <=> Thiamin monophosphate. 4-Amino-5-hydroxymethyl-2-methylpyrimidine diphosphate + 2-(2-Carboxy-4-methylthiazol-5-yl)ethyl phosphate <=> Thiamin monophosphate + Diphosphate + CO2 (R10712, EC 2.5.1.3). Catalysed by thiamine-phosphate pyrophosphorylase: TZ53_04615, TZ53_20610.
9. Thiamin monophosphate <=> Thiamin diphosphate. ATP + Thiamin monophosphate <=> ADP + Thiamin diphosphate (R00617, EC 2.7.4.16). Catalysed by thiamine-monophosphate kinase: TZ53_10400.

[Reaction sequence 76]
1. L-Tyrosine <=> 3-(4-Hydroxyphenyl)pyruvate. L-Tyrosine + 2-Oxoglutarate <=> 3-(4-Hydroxyphenyl)pyruvate + L-Glutamate (R00734, EC 2.6.1.1, 2.6.1.9). Catalysed by aspartate aminotransferase: TZ53_13070; histidinol-phosphate aminotransferase: TZ53_00310, TZ53_00315, TZ53_10110.
2. 3-(4-Hydroxyphenyl)pyruvate <=> Homogentisate. 3-(4-Hydroxyphenyl)pyruvate + Oxygen <=> Homogentisate + CO2 (R02521, EC 1.13.11.27). Catalysed by 4-hydroxyphenylpyruvate dioxygenase: TZ53_08155.
3. Homogentisate <=> 4-Maleylacetoacetate. Homogentisate + Oxygen <=> 4-Maleylacetoacetate (R02519, EC 1.13.11.5). Catalysed by homogentisate 1,2-dioxygenase: TZ53_09235.
4. 4-Maleylacetoacetate <=> 4-Fumarylacetoacetate (R03181, EC 5.2.1.2). Catalysed by maleylacetoacetate isomerase: TZ53_09245.
5. 4-Fumarylacetoacetate <=> Acetoacetate + Fumarate. Acetoacetate + Fumarate <=> 4-Fumarylacetoacetate + H2O (R01364, EC 3.7.1.2). Catalysed by fumarylacetoacetase: TZ53_09240.

[Reaction sequence 77 (genes listed for only part of it)]
1. Chorismate <=> 4-Hydroxybenzoate. Reaction R01302.
2. 4-Hydroxybenzoate + all-trans-Polyprenyl diphosphate <=> 4-Hydroxy-3-polyprenylbenzoate. all-trans-Polyprenyl diphosphate + 4-Hydroxybenzoate <=> 4-Hydroxy-3-polyprenylbenzoate + Diphosphate (R05000, EC 2.5.1.39). Catalysed by 4-hydroxybenzoate polyprenyltransferase: TZ53_03615.
3. 4-Hydroxy-3-polyprenylbenzoate <=> 2-Polyprenylphenol. Reaction R04985.
4. 2-Polyprenylphenol <=> 2-Polyprenyl-6-hydroxyphenol. Reaction R08768.
5. 2-Polyprenyl-6-hydroxyphenol <=> 2-Polyprenyl-6-methoxyphenol. 2-Polyprenyl-6-hydroxyphenol + S-Adenosyl-L-methionine <=> 2-Polyprenyl-6-methoxyphenol + S-Adenosyl-L-homocysteine (R08769, EC 2.1.1.222). Catalysed by 2-polyprenyl-6-hydroxyphenyl methylase / 3-demethylubiquinone-9 3-methyltransferase: TZ53_00380.
6. 2-Polyprenyl-6-methoxyphenol <=> 2-Methoxy-6-all-trans-polyprenyl-1,4-benzoquinol. Reaction R12658.
7. 2-Methoxy-6-all-trans-polyprenyl-1,4-benzoquinol <=> 5-Methoxy-2-methyl-3-(all-trans-polyprenyl)benzene-1,4-diol. S-Adenosyl-L-methionine + 2-Methoxy-6-all-trans-polyprenyl-1,4-benzoquinol <=> S-Adenosyl-L-homocysteine + 5-Methoxy-2-methyl-3-(all-trans-polyprenyl)benzene-1,4-diol (R09737, EC 2.1.1.201). Catalysed by demethylmenaquinone methyltransferase / 2-methoxy-6-polyprenyl-1,4-benzoquinol methylase: ubiE (TZ53_13480).
8. 5-Methoxy-2-methyl-3-(all-trans-polyprenyl)benzene-1,4-diol <=> 3-Demethylubiquinol. 5-Methoxy-2-methyl-3-(all-trans-polyprenyl)benzene-1,4-diol + Reduced acceptor + Oxygen <=> 3-Demethylubiquinol + Acceptor + H2O (R12067, EC 1.14.99.60). Catalysed by 3-demethoxyubiquinol 3-hydroxylase: TZ53_01350.
9. 3-Demethylubiquinol <=> Ubiquinol. S-Adenosyl-L-methionine + 3-Demethylubiquinol <=> S-Adenosyl-L-homocysteine + Ubiquinol (R12657, EC 2.1.1.64). Catalysed by 2-polyprenyl-6-hydroxyphenyl methylase / 3-demethylubiquinone-9 3-methyltransferase: TZ53_00380.

[Reaction sequence 78 (genes listed for only part of it)]
1. D-Erythrose 4-phosphate <=> 4-Phospho-D-erythronate. Reaction R01825.
2. 4-Phospho-D-erythronate <=> 2-Oxo-3-hydroxy-4-phosphobutanoate. Reaction R04210.
3. 2-Oxo-3-hydroxy-4-phosphobutanoate <=> O-Phospho-4-hydroxy-L-threonine. O-Phospho-4-hydroxy-L-threonine + 2-Oxoglutarate <=> 2-Oxo-3-hydroxy-4-phosphobutanoate + L-Glutamate (R05085, EC 2.6.1.52). Catalysed by phosphoserine aminotransferase: TZ53_10550.
4. O-Phospho-4-hydroxy-L-threonine <=> 2-Amino-3-oxo-4-phosphonooxybutyrate. O-Phospho-4-hydroxy-L-threonine + NAD+ <=> 2-Amino-3-oxo-4-phosphonooxybutyrate + NADH + H+ (R05681, EC 1.1.1.262). Catalysed by 4-hydroxythreonine-4-phosphate dehydrogenase: pdxA (TZ53_14400).
5. 2-Amino-3-oxo-4-phosphonooxybutyrate <=> 3-Amino-2-oxopropyl phosphate. 2-Amino-3-oxo-4-phosphonooxybutyrate <=> 3-Amino-2-oxopropyl phosphate + CO2 (R07406, EC 1.1.1.262). Catalysed by 4-hydroxythreonine-4-phosphate dehydrogenase: pdxA.
6. 3-Amino-2-oxopropyl phosphate <=> Pyridoxine phosphate. 3-Amino-2-oxopropyl phosphate + 1-Deoxy-D-xylulose 5-phosphate <=> Pyridoxine phosphate + Orthophosphate + 2 H2O (R05838, EC 2.6.99.2). Catalysed by pyridoxine 5-phosphate synthase: TZ53_11965.
7. Pyridoxine phosphate <=> Pyridoxal phosphate. Pyridoxine phosphate + Oxygen <=> Hydrogen peroxide + Pyridoxal phosphate (R00278, EC 1.4.3.5). Catalysed by pyridoxamine 5'-phosphate oxidase: TZ53_10585.

[Reaction sequence 79 (genes listed for only part of it)]
1. Oxaloacetate + Propanoyl-CoA <=> 2-Methylcitrate. Reaction R00931.
2. 2-Methylcitrate <=> 2-Methyl-trans-aconitate. Reaction R11263.
3. 2-Methyl-trans-aconitate <=> (Z)-But-2-ene-1,2,3-tricarboxylate. Reaction R11264.
4. (Z)-But-2-ene-1,2,3-tricarboxylate <=> (2S,3R)-3-Hydroxybutane-1,2,3-tricarboxylate. (2S,3R)-3-Hydroxybutane-1,2,3-tricarboxylate <=> (Z)-But-2-ene-1,2,3-tricarboxylate + H2O (R04425, EC 4.2.1.99). Catalysed by aconitate hydratase A / 2-methylisocitrate dehydratase: TZ53_20350.
5. (2S,3R)-3-Hydroxybutane-1,2,3-tricarboxylate <=> Succinate. (2S,3R)-3-Hydroxybutane-1,2,3-tricarboxylate <=> Pyruvate + Succinate (R00409, EC 4.1.3.30). Catalysed by isocitrate/methylisocitrate lyase: TZ53_01110.
6. Succinate <=> Fumarate. Reaction R02164 (TZ53_22115, TZ53_14835, TZ53_22125, TZ53_22120), as in step 8 of reaction sequence 4.
7. Fumarate <=> (S)-Malate. Reaction R01082 (TZ53_02995, TZ53_15495), as in step 9 of reaction sequence 4.
8. (S)-Malate <=> Oxaloacetate. Reaction R00342 (TZ53_14850), as in step 10 of reaction sequence 4.

[Reaction sequence 80]
1. Sulfate <=> Adenylyl sulfate. ATP + Sulfate <=> Diphosphate + Adenylyl sulfate (R00529, EC 2.7.7.4). Catalysed by bifunctional enzyme CysN/CysC: TZ53_07910; sulfate adenylyltransferase subunit 2: TZ53_07905.
2. Adenylyl sulfate <=> 3'-Phosphoadenylyl sulfate. ATP + Adenylyl sulfate <=> ADP + 3'-Phosphoadenylyl sulfate (R00509, EC 2.7.1.25). Catalysed by bifunctional enzyme CysN/CysC: TZ53_07910.
3. 3'-Phosphoadenylyl sulfate <=> Sulfite. Thioredoxin + 3'-Phosphoadenylyl sulfate <=> Thioredoxin disulfide + Sulfite + Adenosine 3',5'-bisphosphate (R02021, EC 1.8.4.8). Catalysed by phosphoadenosine phosphosulfate reductase: TZ53_15725.
4. Sulfite <=> Hydrogen sulfide. Hydrogen sulfide + 3 NADP+ + 3 H2O <=> Sulfite + 3 NADPH + 3 H+ (R00858, EC 1.8.1.2). Catalysed by sulfite reductase (NADPH) hemoprotein beta-component: TZ53_15735, TZ53_24475.

[Reaction sequence 81 (genes listed for only part of it)]
1. D-Galactonate <=> 2-Dehydro-3-deoxy-D-galactonate. Reaction R03033.
2. 2-Dehydro-3-deoxy-D-galactonate <=> 2-Dehydro-3-deoxy-6-phospho-D-galactonate. ATP + 2-Dehydro-3-deoxy-D-galactonate <=> ADP + 2-Dehydro-3-deoxy-6-phospho-D-galactonate (R03387, EC 2.7.1.58). Catalysed by 2-dehydro-3-deoxygalactonokinase: TZ53_07845, TZ53_11240.
3. 2-Dehydro-3-deoxy-6-phospho-D-galactonate <=> D-Glyceraldehyde 3-phosphate. 2-Dehydro-3-deoxy-6-phospho-D-galactonate <=> Pyruvate + D-Glyceraldehyde 3-phosphate (R01064, EC 4.1.2.21). Catalysed by 2-dehydro-3-deoxyphosphogalactonate aldolase: TZ53_07850.
4. D-Glyceraldehyde 3-phosphate <=> 3-Phospho-D-glyceroyl phosphate. Reaction R01061 (gapA), as in step 5 of reaction sequence 13.
5. 3-Phospho-D-glyceroyl phosphate <=> 3-Phospho-D-glycerate. Reaction R01512 (pgk), as in step 4 of reaction sequence 13.

[Reaction sequence 82]
1. Chorismate <=> Prephenate (R01715, EC 5.4.99.5). Catalysed by chorismate mutase: TZ53_00800.
2. Prephenate <=> Phenylpyruvate. Prephenate <=> Phenylpyruvate + H2O + CO2 (R01373, EC 4.2.1.51). Catalysed by prephenate dehydratase: TZ53_01455.
3. Phenylpyruvate <=> L-Phenylalanine. L-Phenylalanine + 2-Oxoglutarate <=> Phenylpyruvate + L-Glutamate (R00694, EC 2.6.1.1, 2.6.1.9). Catalysed by aspartate aminotransferase: TZ53_13070; histidinol-phosphate aminotransferase: TZ53_00310, TZ53_00315, TZ53_10110.

[Reaction sequence 83 (genes listed for only part of it)]
1. L-Methionine <=> S-Adenosyl-L-methionine. Reaction R00177 (TZ53_21160), as in step 1 of reaction sequence 63.
2. S-Adenosyl-L-methionine <=> S-Adenosyl-L-homocysteine. S-Adenosyl-L-methionine + DNA cytosine <=> S-Adenosyl-L-homocysteine + 5-Methylcytosine in DNA (R04858, EC 2.1.1.37). Catalysed by DNA (cytosine-5)-methyltransferase 1: TZ53_13160, TZ53_25460.
3. S-Adenosyl-L-homocysteine <=> L-Homocysteine. S-Adenosyl-L-homocysteine + H2O <=> Adenosine + L-Homocysteine (R00192, EC 3.13.2.1). Catalysed by adenosylhomocysteinase: TZ53_18905.
4. L-Serine + L-Homocysteine <=> L-Cystathionine. Reaction R01290.

[Reaction sequence 84 (genes listed for only part of it)]
1. D-Ribulose 5-phosphate <=> D-Arabinose 5-phosphate. D-Arabinose 5-phosphate <=> D-Ribulose 5-phosphate (R01530, EC 5.3.1.13). Catalysed by arabinose-5-phosphate isomerase: TZ53_11680.
2. D-Arabinose 5-phosphate <=> 3-Deoxy-D-manno-octulosonate 8-phosphate. 3-Deoxy-D-manno-octulosonate 8-phosphate + Orthophosphate <=> Phosphoenolpyruvate + D-Arabinose 5-phosphate + H2O (R03254, EC 2.5.1.55). Catalysed by 2-dehydro-3-deoxyphosphooctonate aldolase (KDO 8-P synthase): TZ53_03255.
3. 3-Deoxy-D-manno-octulosonate 8-phosphate <=> 3-Deoxy-D-manno-octulosonate. Reaction R03350.
4. 3-Deoxy-D-manno-octulosonate <=> CMP-3-deoxy-D-manno-octulosonate. CTP + 3-Deoxy-D-manno-octulosonate <=> Diphosphate + CMP-3-deoxy-D-manno-octulosonate (R03351, EC 2.7.7.38). Catalysed by 3-deoxy-manno-octulosonate cytidylyltransferase (CMP-KDO synthetase): TZ53_11685.

[Reaction sequence 85 (genes listed for only part of it)]
1. Tetrahydrofolate <=> 5,10-Methylenetetrahydrofolate. 5,10-Methylenetetrahydrofolate + Glycine + H2O <=> Tetrahydrofolate + L-Serine (R00945, EC 2.1.2.1). Catalysed by glycine hydroxymethyltransferase: glyA (TZ53_17200).
2. 5,10-Methylenetetrahydrofolate <=> 5,10-Methenyltetrahydrofolate. 5,10-Methylenetetrahydrofolate + NADP+ <=> 5,10-Methenyltetrahydrofolate + NADPH (R01220, EC 1.5.1.5). Catalysed by methylenetetrahydrofolate dehydrogenase (NADP+) / methenyltetrahydrofolate cyclohydrolase: TZ53_12030.
3. 5,10-Methenyltetrahydrofolate <=> 10-Formyltetrahydrofolate. 5,10-Methenyltetrahydrofolate + H2O <=> 10-Formyltetrahydrofolate + H+ (R01655, EC 3.5.4.9). Catalysed by methylenetetrahydrofolate dehydrogenase (NADP+) / methenyltetrahydrofolate cyclohydrolase: TZ53_12030.
4. 10-Formyltetrahydrofolate <=> Tetrahydrofolate. Reaction R00943.

[Reaction sequence 86 (genes listed for only part of it)]
1. L-Valine <=> 3-Methyl-2-oxobutanoic acid. Reaction R01214 (TZ53_03305), as in step 5 of reaction sequence 6.
2. 3-Methyl-2-oxobutanoic acid <=> 2-Dehydropantoate. 5,10-Methylenetetrahydrofolate + 3-Methyl-2-oxobutanoic acid + H2O <=> Tetrahydrofolate + 2-Dehydropantoate (R01226, EC 2.1.2.11). Catalysed by 3-methyl-2-oxobutanoate hydroxymethyltransferase: TZ53_14610.
3. 2-Dehydropantoate <=> (R)-Pantoate. Reaction R02472.
4. New starting compound: L-Aspartate <=> beta-Alanine. Reaction R00489.
5. (R)-Pantoate + beta-Alanine <=> Pantothenate. ATP + (R)-Pantoate + beta-Alanine <=> AMP + Diphosphate + Pantothenate (R02473, EC 6.3.2.1). Catalysed by pantoate--beta-alanine ligase: TZ53_04500.

[Reaction sequence 87]
1. Phosphoenolpyruvate <=> Oxaloacetate. Orthophosphate + Oxaloacetate <=> H2O + Phosphoenolpyruvate + CO2 (R00345, EC 4.1.1.31). Catalysed by phosphoenolpyruvate carboxylase: TZ53_03165.
2. Oxaloacetate <=> L-Aspartate. L-Aspartate + 2-Oxoglutarate <=> Oxaloacetate + L-Glutamate (R00355, EC 2.6.1.1). Catalysed by aspartate aminotransferase: TZ53_13070.
3. L-Aspartate <=> Oxaloacetate. Reaction R00355 (TZ53_13070), as in step 2 of reaction sequence 87.
4. Oxaloacetate <=> Phosphoenolpyruvate. Reaction R00341 (TZ53_21910, TZ53_23990), as in step 1 of reaction sequence 13.

[Reaction sequence 88 (genes listed for only part of it)]
1. Pyruvate <=> (R)-2-Methylmalate. Reaction R07399.
2. (R)-2-Methylmalate <=> 2-Methylmaleate. (R)-2-Methylmalate <=> 2-Methylmaleate + H2O (R03896, EC 4.2.1.35). Catalysed by 3-isopropylmalate/(R)-2-methylmalate dehydratase large subunit: TZ53_01100; 3-isopropylmalate/(R)-2-methylmalate dehydratase small subunit: TZ53_01095.
3. 2-Methylmaleate <=> D-erythro-3-Methylmalate. 2-Methylmaleate + H2O <=> D-erythro-3-Methylmalate (R03898, EC 4.2.1.35). Catalysed by 3-isopropylmalate/(R)-2-methylmalate dehydratase large subunit: TZ53_01100; 3-isopropylmalate/(R)-2-methylmalate dehydratase small subunit: TZ53_01095.
4. D-erythro-3-Methylmalate <=> 2-Oxobutanoate. 2-Oxobutanoate + CO2 + NADH + H+ <=> D-erythro-3-Methylmalate + NAD+ (R00994, EC 1.1.1.85). Catalysed by 3-isopropylmalate dehydrogenase: TZ53_16315.

[Reaction sequence 89 (genes listed for only part of it)]
1. L-Arginine <=> N2-Succinyl-L-arginine. Succinyl-CoA + L-Arginine <=> CoA + N2-Succinyl-L-arginine (R00832, EC 2.3.1.109). Catalysed by arginine N-succinyltransferase: TZ53_19310.
2. N2-Succinyl-L-arginine <=> N2-Succinyl-L-ornithine. N2-Succinyl-L-arginine + 2 H2O <=> N2-Succinyl-L-ornithine + CO2 + 2 Ammonia (R04189, EC 3.5.3.23). Catalysed by succinylarginine dihydrolase: TZ53_19315.
3. N2-Succinyl-L-ornithine <=> N-Succinyl-L-glutamate 5-semialdehyde. Reaction R04217.
4. N-Succinyl-L-glutamate 5-semialdehyde <=> N-Succinyl-L-glutamate. N-Succinyl-L-glutamate 5-semialdehyde + NAD+ + H2O <=> N-Succinyl-L-glutamate + NADH + H+ (R05049, EC 1.2.1.71). Catalysed by succinylglutamic semialdehyde dehydrogenase: astD (TZ53_15750).
5. N-Succinyl-L-glutamate <=> L-Glutamate. Reaction R00411.

[Reaction sequence 90 (genes listed for only part of it)]
1. GMP <=> Guanosine. GMP + H2O <=> Guanosine + Orthophosphate (R01227, EC 3.1.3.5). Catalysed by 5'/3'-nucleotidase: TZ53_20880.
2. Guanosine <=> Guanine. Guanosine + Orthophosphate <=> Guanine + alpha-D-Ribose 1-phosphate (R02147, EC 2.4.2.1). Catalysed by purine-nucleoside/S-methyl-5'-thioadenosine phosphorylase / adenosine deaminase: TZ53_09955.
3. Guanine <=> Xanthine. Reaction R01676.
4. Xanthine <=> Urate. Reaction R02103 (TZ53_03190, TZ53_06230, TZ53_03195, TZ53_06225, TZ53_03200), as in step 7 of reaction sequence 22.

[Reaction sequence 91 (genes listed for only part of it)]
1. 5-(2-Hydroxyethyl)-4-methylthiazole <=> 4-Methyl-5-(2-phosphooxyethyl)thiazole. Reaction R04448.
2. New starting compound: 4-Amino-5-hydroxymethyl-2-methylpyrimidine <=> 4-Amino-2-methyl-5-(phosphooxymethyl)pyrimidine. ATP + 4-Amino-5-hydroxymethyl-2-methylpyrimidine <=> ADP + 4-Amino-2-methyl-5-(phosphooxymethyl)pyrimidine (R03471, EC 2.7.1.49). Catalysed by hydroxymethylpyrimidine/phosphomethylpyrimidine kinase: TZ53_13835.
3. 4-Amino-2-methyl-5-(phosphooxymethyl)pyrimidine <=> 4-Amino-5-hydroxymethyl-2-methylpyrimidine diphosphate. Reaction R04509 (TZ53_13835), as in step 7 of reaction sequence 75.
4. 4-Amino-5-hydroxymethyl-2-methylpyrimidine diphosphate + 4-Methyl-5-(2-phosphooxyethyl)thiazole <=> Thiamin monophosphate. 4-Amino-5-hydroxymethyl-2-methylpyrimidine diphosphate + 4-Methyl-5-(2-phosphooxyethyl)thiazole <=> Diphosphate + Thiamin monophosphate (R03223, EC 2.5.1.3). Catalysed by thiamine-phosphate pyrophosphorylase: TZ53_04615, TZ53_20610.

[Reaction sequence 92 (genes listed for only part of it)]
1. 1,6-Anhydro-N-acetyl-beta-muramate <=> N-Acetylmuramic acid 6-phosphate. ATP + 1,6-Anhydro-N-acetyl-beta-muramate + H2O <=> ADP + N-Acetylmuramic acid 6-phosphate (R12755, EC 2.7.1.170). Catalysed by anhydro-N-acetylmuramic acid kinase: TZ53_16685.
2. N-Acetylmuramic acid 6-phosphate <=> N-Acetylmuramate. Reaction R11785.
3. N-Acetylmuramate <=> N-Acetylmuramic acid alpha-1-phosphate. N-Acetylmuramate + ATP <=> N-Acetylmuramic acid alpha-1-phosphate + ADP (R11024, EC 2.7.1.221). Catalysed by N-acetylmuramate 1-kinase: TZ53_18715.
4. N-Acetylmuramic acid alpha-1-phosphate <=> UDP-N-acetylmuramate. N-Acetylmuramic acid alpha-1-phosphate + UTP <=> UDP-N-acetylmuramate + Diphosphate (R11025, EC 2.7.7.99). Catalysed by N-acetyl-alpha-D-muramate 1-phosphate uridylyltransferase: TZ53_18720.

[Reaction sequence 93]
1. Dimethylallyl diphosphate + Isopentenyl diphosphate <=> Geranyl diphosphate. Dimethylallyl diphosphate + Isopentenyl diphosphate <=> Diphosphate + Geranyl diphosphate (R01658, EC 2.5.1.1). Catalysed by farnesyl diphosphate synthase: TZ53_03080.
2. Geranyl diphosphate + Isopentenyl diphosphate <=> trans,trans-Farnesyl diphosphate. Geranyl diphosphate + Isopentenyl diphosphate <=> Diphosphate + trans,trans-Farnesyl diphosphate (R02003, EC 2.5.1.10). Catalysed by farnesyl diphosphate synthase: TZ53_03080.

Name of this pathway: Metabolic pathways - Sphingobium sp. YBL2
KEGG pathway syb01100
